A KEGG organism pathway
Organism: Altererythrobacter sp. BO-6 (Prokaryotes > Bacteria > Alphaproteobacteria > Altererythrobacter)
The steps and any description are KEGG's general ones. This genome's genes are matched to them by orthology.

Reaction sequence 1:
1) Propanoyl-CoA => (S)-Methylmalonyl-CoA. ATP + Propanoyl-CoA + HCO3- <=> ADP + Orthophosphate + (S)-Methylmalonyl-CoA (R01859, EC 6.4.1.3). Catalysed by propionyl-CoA carboxylase alpha subunit: G6N82_02305; propionyl-CoA carboxylase beta subunit: G6N82_02325.
2) (S)-Methylmalonyl-CoA <=> (R)-Methylmalonyl-CoA. (R)-Methylmalonyl-CoA <=> (S)-Methylmalonyl-CoA (R02765, EC 5.1.99.1). Catalysed by methylmalonyl-CoA/ethylmalonyl-CoA epimerase: mce (G6N82_02320).
3) (R)-Methylmalonyl-CoA <=> Succinyl-CoA (R00833, EC 5.4.99.2). Catalysed by methylmalonyl-CoA mutase: scpA (G6N82_02310).

Reaction sequence 2 (genes listed for only part of it):
1) L-Leucine <=> 4-Methyl-2-oxopentanoate. L-Leucine + 2-Oxoglutarate <=> 4-Methyl-2-oxopentanoate + L-Glutamate (R01090, EC 2.6.1.42). Catalysed by branched-chain amino acid aminotransferase: G6N82_13820.
2) 4-Methyl-2-oxopentanoate + Enzyme N6-(lipoyl)lysine => [Dihydrolipoyllysine-residue (2-methylpropanoyl)transferase] S-(3-methylbutanoyl)dihydrolipoyllysine. 4-Methyl-2-oxopentanoate + Thiamin diphosphate <=> 3-Methyl-1-hydroxybutyl-ThPP + CO2 (R07601, EC 1.2.4.4). Catalysed by 2-oxoisovalerate dehydrogenase E1 component subunit beta: G6N82_02060. Then: 3-Methyl-1-hydroxybutyl-ThPP + Enzyme N6-(lipoyl)lysine <=> [Dihydrolipoyllysine-residue (2-methylpropanoyl)transferase] S-(3-methylbutanoyl)dihydrolipoyllysine + Thiamin diphosphate (R07602, EC 1.2.4.4). Catalysed by 2-oxoisovalerate dehydrogenase E1 component subunit beta: G6N82_02060.
3) [Dihydrolipoyllysine-residue (2-methylpropanoyl)transferase] S-(3-methylbutanoyl)dihydrolipoyllysine => 3-Methylbutanoyl-CoA + Enzyme N6-(dihydrolipoyl)lysine. 3-Methylbutanoyl-CoA + Enzyme N6-(dihydrolipoyl)lysine <=> CoA + [Dihydrolipoyllysine-residue (2-methylpropanoyl)transferase] S-(3-methylbutanoyl)dihydrolipoyllysine (R04097, EC 2.3.1.168). Catalysed by 2-oxoisovalerate dehydrogenase E2 component (dihydrolipoyl transacylase): G6N82_02055.
4) Enzyme N6-(dihydrolipoyl)lysine => Enzyme N6-(lipoyl)lysine. Enzyme N6-(dihydrolipoyl)lysine + NAD+ <=> Enzyme N6-(lipoyl)lysine + NADH + H+ (R07618, EC 1.8.1.4). Catalysed by dihydrolipoyl dehydrogenase: lpdA (G6N82_14230), lpdA (G6N82_01015).
5) From the product of step 3: 3-Methylbutanoyl-CoA => 3-Methylcrotonyl-CoA. 3-Methylbutanoyl-CoA + FAD <=> 3-Methylcrotonyl-CoA + FADH2 (R04095, EC 1.3.8.4, 1.3.8.7). Catalysed by acyl-CoA dehydrogenase: G6N82_07290, G6N82_10495, G6N82_10905, G6N82_11155, G6N82_11745, G6N82_00805, G6N82_04460, G6N82_05530; isovaleryl-CoA dehydrogenase: G6N82_07680.
6) 3-Methylcrotonyl-CoA => 3-Methylglutaconyl-CoA. ATP + 3-Methylcrotonyl-CoA + HCO3- <=> ADP + Orthophosphate + 3-Methylglutaconyl-CoA (R04138, EC 6.4.1.4). Catalysed by 3-methylcrotonyl-CoA carboxylase alpha subunit: G6N82_05725; 3-methylcrotonyl-CoA carboxylase beta subunit: G6N82_07670.
7) 3-Methylglutaconyl-CoA <=> (S)-3-Hydroxy-3-methylglutaryl-CoA. Reaction R02085. No gene is listed for this step.
8) (S)-3-Hydroxy-3-methylglutaryl-CoA => Acetoacetate. (S)-3-Hydroxy-3-methylglutaryl-CoA <=> Acetyl-CoA + Acetoacetate (R01360, EC 4.1.3.4). Catalysed by hydroxymethylglutaryl-CoA lyase: G6N82_07350, G6N82_04880.

Further reactions:
  3-Methyl-2-oxobutanoic acid + Thiamin diphosphate => 2-Methyl-1-hydroxypropyl-ThPP. 3-Methyl-2-oxobutanoic acid + Thiamin diphosphate <=> 2-Methyl-1-hydroxypropyl-ThPP + CO2 (R07599, EC 1.2.4.4). Catalysed by 2-oxoisovalerate dehydrogenase E1 component subunit beta: G6N82_02060.
  2-Methyl-1-hydroxypropyl-ThPP + Enzyme N6-(lipoyl)lysine <=> [Dihydrolipoyllysine-residue (2-methylpropanoyl)transferase] S-(2-methylpropanoyl)dihydrolipoyllysine + Thiamin diphosphate (R07600, EC 1.2.4.4). Catalysed by 2-oxoisovalerate dehydrogenase E1 component subunit beta: G6N82_02060.
  (S)-3-Methyl-2-oxopentanoic acid + Thiamin diphosphate => 2-Methyl-1-hydroxybutyl-ThPP. (S)-3-Methyl-2-oxopentanoic acid + Thiamin diphosphate <=> 2-Methyl-1-hydroxybutyl-ThPP + CO2 (R07603, EC 1.2.4.4). Catalysed by 2-oxoisovalerate dehydrogenase E1 component subunit beta: G6N82_02060.
  Enzyme N6-(lipoyl)lysine + 2-Methyl-1-hydroxybutyl-ThPP => [Dihydrolipoyllysine-residue (2-methylpropanoyl)transferase] S-(2-methylbutanoyl)dihydrolipoyllysine + Thiamin diphosphate. 2-Methyl-1-hydroxybutyl-ThPP + Enzyme N6-(lipoyl)lysine <=> [Dihydrolipoyllysine-residue (2-methylpropanoyl)transferase] S-(2-methylbutanoyl)dihydrolipoyllysine + Thiamin diphosphate (R07604, EC 1.2.4.4). Catalysed by 2-oxoisovalerate dehydrogenase E1 component subunit beta: G6N82_02060.
  [Dihydrolipoyllysine-residue (2-methylpropanoyl)transferase] S-(2-methylbutanoyl)dihydrolipoyllysine => (S)-2-Methylbutanoyl-CoA + Enzyme N6-(dihydrolipoyl)lysine. (S)-2-Methylbutanoyl-CoA + Enzyme N6-(dihydrolipoyl)lysine <=> CoA + [Dihydrolipoyllysine-residue (2-methylpropanoyl)transferase] S-(2-methylbutanoyl)dihydrolipoyllysine (R03174, EC 2.3.1.168). Catalysed by 2-oxoisovalerate dehydrogenase E2 component (dihydrolipoyl transacylase): G6N82_02055.
  (S)-2-Methylbutanoyl-CoA => 2-Methylbut-2-enoyl-CoA. (S)-2-Methylbutanoyl-CoA + Acceptor <=> 2-Methylbut-2-enoyl-CoA + Reduced acceptor (R03172, EC 1.3.8.7). Catalysed by acyl-CoA dehydrogenase: G6N82_07290, G6N82_10495, G6N82_10905, G6N82_11155, G6N82_11745, G6N82_00805, G6N82_04460, G6N82_05530.
  2-Methylbut-2-enoyl-CoA => (2S,3S)-3-Hydroxy-2-methylbutanoyl-CoA. (2S,3S)-3-Hydroxy-2-methylbutanoyl-CoA <=> 2-Methylbut-2-enoyl-CoA + H2O (R04204, EC 4.2.1.17). Catalysed by enoyl-CoA hydratase: G6N82_05830; 3-hydroxyacyl-CoA dehydrogenase / enoyl-CoA hydratase / 3-hydroxybutyryl-CoA epimerase: G6N82_11805.
  (2S,3S)-3-Hydroxy-2-methylbutanoyl-CoA <=> 2-Methylacetoacetyl-CoA. (2S,3S)-3-Hydroxy-2-methylbutanoyl-CoA + NAD+ <=> 2-Methylacetoacetyl-CoA + NADH + H+ (R04203, EC 1.1.1.35). Catalysed by 3-hydroxyacyl-CoA dehydrogenase / enoyl-CoA hydratase / 3-hydroxybutyryl-CoA epimerase: G6N82_11805.
  Acetyl-CoA <=> Acetoacetyl-CoA. 2 Acetyl-CoA <=> CoA + Acetoacetyl-CoA (R00238, EC 2.3.1.9). Catalysed by acetyl-CoA C-acetyltransferase: G6N82_07870, G6N82_07915, G6N82_10505, G6N82_10510, G6N82_10890, G6N82_11760, G6N82_12345, G6N82_00555.
  Acetyl-CoA + Acetoacetyl-CoA => (S)-3-Hydroxy-3-methylglutaryl-CoA. (S)-3-Hydroxy-3-methylglutaryl-CoA + CoA <=> Acetyl-CoA + H2O + Acetoacetyl-CoA (R01978, EC 2.3.3.10). Catalysed by hydroxymethylglutaryl-CoA synthase: G6N82_11765.
  [Dihydrolipoyllysine-residue (2-methylpropanoyl)transferase] S-(2-methylpropanoyl)dihydrolipoyllysine => 2-Methylpropanoyl-CoA + Enzyme N6-(dihydrolipoyl)lysine. 2-Methylpropanoyl-CoA + Enzyme N6-(dihydrolipoyl)lysine <=> CoA + [Dihydrolipoyllysine-residue (2-methylpropanoyl)transferase] S-(2-methylpropanoyl)dihydrolipoyllysine (R02662, EC 2.3.1.168). Catalysed by 2-oxoisovalerate dehydrogenase E2 component (dihydrolipoyl transacylase): G6N82_02055.
  2-Methylpropanoyl-CoA => 2-Methylprop-2-enoyl-CoA. 2-Methylpropanoyl-CoA + Acceptor <=> 2-Methylprop-2-enoyl-CoA + Reduced acceptor (R02661, EC 1.3.8.7). Catalysed by acyl-CoA dehydrogenase: G6N82_07290, G6N82_10495, G6N82_10905, G6N82_11155, G6N82_11745, G6N82_00805, G6N82_04460, G6N82_05530.
  2-Methylprop-2-enoyl-CoA => (S)-3-Hydroxyisobutyryl-CoA. 2-Methylprop-2-enoyl-CoA + H2O <=> (S)-3-Hydroxyisobutyryl-CoA (R04224, EC 4.2.1.17). Catalysed by enoyl-CoA hydratase: G6N82_05830; 3-hydroxyacyl-CoA dehydrogenase / enoyl-CoA hydratase / 3-hydroxybutyryl-CoA epimerase: G6N82_11805.
  (S)-3-Hydroxyisobutyrate <=> (S)-Methylmalonate semialdehyde. (S)-3-Hydroxyisobutyrate + NAD+ <=> (S)-Methylmalonate semialdehyde + NADH + H+ (R05066, EC 1.1.1.31). Catalysed by 3-hydroxyisobutyrate dehydrogenase: mmsB (G6N82_11610), G6N82_12505, mmsB (G6N82_05835).
  (S)-Methylmalonate semialdehyde => Methylmalonate. (S)-Methylmalonate semialdehyde + NAD+ + H2O <=> Methylmalonate + NADH + H+ (R03869, EC 1.2.1.3). Catalysed by aldehyde dehydrogenase (NAD+): G6N82_11705.
  3-Methylcrotonyl-CoA <=> 3-Hydroxyisovaleryl-CoA. 3-Hydroxyisovaleryl-CoA <=> 3-Methylcrotonyl-CoA + H2O (R04137, EC 4.2.1.17). Catalysed by enoyl-CoA hydratase: G6N82_05830; 3-hydroxyacyl-CoA dehydrogenase / enoyl-CoA hydratase / 3-hydroxybutyryl-CoA epimerase: G6N82_11805.
  Acetoacetate <=> Acetoacetyl-CoA. Succinyl-CoA + Acetoacetate <=> Succinate + Acetoacetyl-CoA (R00410, EC 2.8.3.5). Catalysed by 3-oxoacid CoA-transferase subunit A: G6N82_10050, G6N82_11595; 3-oxoacid CoA-transferase subunit B: G6N82_10045, G6N82_11600.
  L-Valine <=> 3-Methyl-2-oxobutanoic acid. L-Valine + 2-Oxoglutarate <=> 3-Methyl-2-oxobutanoic acid + L-Glutamate (R01214, EC 2.6.1.42). Catalysed by branched-chain amino acid aminotransferase: G6N82_13820.
  2-Methyl-3-oxopropanoate => Propanoyl-CoA. 2-Methyl-3-oxopropanoate + CoA + NAD+ <=> Propanoyl-CoA + CO2 + NADH + H+ (R00922, EC 1.2.1.27). Catalysed by malonate-semialdehyde dehydrogenase (acetylating) / methylmalonate-semialdehyde dehydrogenase: G6N82_11590, G6N82_05800.
  L-Isoleucine <=> (S)-3-Methyl-2-oxopentanoic acid. L-Isoleucine + 2-Oxoglutarate <=> (S)-3-Methyl-2-oxopentanoic acid + L-Glutamate (R02199, EC 2.6.1.42). Catalysed by branched-chain amino acid aminotransferase: G6N82_13820.

Name of this pathway: Valine, leucine and isoleucine degradation - Altererythrobacter sp. BO-6
KEGG pathway alh00280
Class: Metabolism > Amino acid metabolism

Modules complete in this genome:
  Propanoyl-CoA metabolism, propanoyl-CoA => succinyl-CoA (M00741)
